The Consensus Genome-Scale Metabolic Model of Yeast (ankueken/concordant_complexes): Propanoate metabolism
Organism: Saccharomyces cerevisiae S288C
23 reactions and 22 genes.

- 2-oxoglutarate + gamma-aminobutyrate → L-glutamate + succinic semialdehyde in the cytoplasm. 4-aminobutyrate transaminase, encoded by UGA1.
- acetate + ATP + CoA → acetyl-CoA + AMP + diphosphate in the cytoplasm. acetyl-CoA synthetase, encoded by ACS1 or ACS2.
- 2 acetyl-CoA ⇌ acetoacetyl-CoA + CoA in the cytoplasm. acetyl-CoA C-acetyltransferase, encoded by ERG10.
- acetyl-CoA + ATP + bicarbonate → ADP + H+ + malonyl-CoA + phosphate in the cytoplasm. acetyl-CoA carboxylase, reaction, encoded by BPL1 and ACC1.
- acetate + ATP + CoA → acetyl-CoA + AMP + diphosphate in the mitochondrion. acetyl-CoA synthetase, encoded by ACS1.
- 2 acetyl-CoA ⇌ acetoacetyl-CoA + CoA in the mitochondrion. acetyl-CoA C-acetyltransferase, encoded by ERG10.
- acetyl-CoA + ATP + bicarbonate → ADP + H+ + malonyl-CoA + phosphate in the mitochondrion. acetyl-Coa carboxylase, encoded by HFA1.
- acetate + ATP + CoA → acetyl-CoA + AMP + diphosphate in the nucleus. acetyl-CoA synthetase nuclear, encoded by ACS2.
- 2-methylcitrate ⇌ (2S,3R)-3-hydroxybutane-1,2,3-tricarboxylic acid in the mitochondrion. aconitase, encoded by PDH1.
- L-glycine + NAD + THF → 5,10-methylenetetrahydrofolate + ammonium + CO2 + NADH in the mitochondrion. glycine cleavage system, encoded by GCV3 and GCV1 and LPD1 and GCV2.
- ATP + CoA + itaconate ⇌ ADP + itaconyl-CoA + phosphate in the mitochondrion. itaconate-CoA ligase (ADP-forming), encoded by LSC2 and LSC1.
- H+ + methylglyoxal + NADPH → (S)-lactaldehyde + NADP(+) in the cytoplasm. L-lactaldehyde:NADP+ 1-oxidoreductase, encoded by GRE3 or GRE2.
- CoA + NAD + pyruvate → acetyl-CoA + CO2 + NADH in the mitochondrion. pyruvate dehydrogenase, encoded by PDB1 and PDA1 and LPD1 and PDX1 and LAT1.
- 5,10-methenyl-THF + H2O → 5-formyltetrahydrofolic acid + H+ in the mitochondrion. tetrahydrofolate aminomethyltransferase, encoded by GCV3 and GCV1 and LPD1 and GCV2.
- H+ + L-glycine + lipoamide → CO2 + S(8)-aminomethyldihydrolipoamide in the mitochondrion. glycine-cleavage complex (lipoamide), encoded by GCV3 and GCV1 and LPD1 and GCV2.
- S(8)-aminomethyldihydrolipoamide + THF → 5,10-methylenetetrahydrofolate + ammonium + dihydrolipoamide in the mitochondrion. glycine-cleavage system (lipoamide), encoded by GCV3 and GCV1 and LPD1 and GCV2.
- dihydrolipoamide + NAD → H+ + lipoamide + NADH in the mitochondrion. glycine-cleavage complex (lipoamide), encoded by (GCV3 and GCV1 and LPD1 and GCV2) or (KGD2 and LPD1 and KGD1).
- 2-oxoglutarate + H+ + lipoamide → CO2 + S(8)-succinyldihydrolipoamide in the mitochondrion. oxoglutarate dehydrogenase (lipoamide), encoded by KGD2 and LPD1 and KGD1.
- CoA + S(8)-succinyldihydrolipoamide → dihydrolipoamide + succinyl-CoA in the mitochondrion. oxoglutarate dehydrogenase (dihydrolipoamide S-succinyltransferase), encoded by KGD2 and LPD1 and KGD1.
- ADP + phosphate + succinyl-CoA → ATP + CoA + succinate in the mitochondrion. succinate-CoA ligase (ADP-forming), encoded by LSC2 and LSC1.
- L-glycine + lipoylprotein → CO2 + S(8)-aminomethyldihydrolipoylprotein in the mitochondrion. glycine-cleavage complex (lipoylprotein), encoded by GCV3 and GCV1 and LPD1 and GCV2. NOTES: model.S(606,395) curated (PR #222)
- H+ + S(8)-aminomethyldihydrolipoylprotein + THF → 5,10-methylenetetrahydrofolate + ammonium + dihydrolipoylprotein in the mitochondrion. glycine-cleavage complex (lipoylprotein), encoded by GCV3 and GCV1 and LPD1 and GCV2. NOTES: MetaNetX ID curated (PR #220) | KEGG ID curated (PR #220) | model.S(606,396) curated (PR #222)
- dihydrolipoylprotein + NAD → H+ + lipoylprotein + NADH in the mitochondrion. glycine-cleavage complex (lipoylprotein), encoded by GCV3 and GCV1 and LPD1 and GCV2.

Genes: UGA1, ERG10, HFA1, BPL1, ACC1, ACS1, ACS2, PDH1, GCV3, GCV1, LPD1, GCV2, KGD2, KGD1, LSC2, LSC1, GRE3, GRE2, PDB1, PDA1, PDX1, LAT1